One subsystem of Path2Models BMID000000140769, a genome-scale metabolic model of Shigella flexneri 2a str. 2457T: 7 reactions and 2 genes.
The model assigns no subsystems; reactions are grouped by the KEGG pathway of their KEGG reaction, so a group may be only a fragment of its pathway. Arrows are two-way because the pipeline did not curate directions.

reaction | equation | compartment | EC | gene rule | PMID
4-carboxymethylenebut-2-en-4-olide lactonohydrolase | H2O + trans-dienelactone <=> H(+) + maleylacetate | intracellular | 3.1.1.45 | S3247 | -
4-Carboxymethylenebut-2-en-4-olide lactonohydrolase | H2O + 4-carboxylatomethylenebut-2-en-4-olide <=> H(+) + maleylacetate | intracellular | 3.1.1.45 | S3247 | -
4-carboxymethylenebut-2-en-4-olide lactonohydrolase | H2O + 2,5-dichloro-trans-dienelactone <=> H(+) + 2,5-dichloro-4-oxohex-2-enedioate(2-) | intracellular | 3.1.1.45 | S3247 | -
benzene,NADH:oxygene 1,2-oxidoreductase | H(+) + NADH(2-) + benzene + dioxygen <=> cis-1,2-dihydrobenzene-1,2-diol + NAD(+) | intracellular | 1.14.12.3 | S2759 | -
R05511 | H2O + cis-2-chloro-4-carboxylatomethylenebut-2-en-1,4-olide <=> H(+) + 2-chloromaleylacetate | intracellular | 3.1.1.45 | S3247 | -
Protoanemonin lactonohydrolase | H2O + protoanemonin <=> H(+) + cis-Acetylacrylate | intracellular | 3.1.1.45 | S3247 | -
2,3,5-trichlorodienelactone lactonohydrolase | H2O + 2,3,5-Trichlorodienelactone <=> H(+) + 2,3,5-trichloromaleylacetic acid | intracellular | 3.1.1.45 | S3247 | -

Genes: S3247, S2759

Subsystem: Chlorocyclohexane and chlorobenzene degradation